Amino sugar and nucleotide sugar metabolism in Lactiplantibacillus plantarum
Subsystem of Lactobacillus plantarum strain CIF17A5 (Tjmoutinho/Lactobacillus), a genome-scale metabolic model of Lactiplantibacillus plantarum. It holds 15 reactions and 17 genes.
The model file names no subsystems; reactions are grouped by the subsystem or pathway that their identifiers have in BiGG, VMH, KEGG or MetaCyc, so a group may be only a fragment of its pathway.

- Neu5Ac <-> Pyruvate + N-Acetyl-D-mannosamine in the cytosol. N-Acetylneuraminate pyruvate-lyase (N-acetyl-D-mannosamine-forming) (EC 2.7.1.59, 4.1.3.3, 4.2.1.66), encoded by 1590_._343_._peg_._89 or 1590_._343_._peg_._89.
- ATP + N-Acetyl-D-mannosamine <-> ADP + H+ + N-Acetylmannosamine 6-phosphate in the cytosol. ATP:N-acyl-D-mannosamine 6-phosphotransferase (EC 2.7.1.60), encoded by 1590_._343_._peg_._2583 or 1590_._343_._peg_._90.
- N-Acetyl-D-glucosamine 6-phosphate <-> N-Acetylmannosamine 6-phosphate in the cytosol. N-Acetyl-D-glucosamine 6-phosphate 2-epimerase (EC 5.1.3.9), encoded by 1590_._343_._peg_._88.
- CDPparatose <-> CDPtyvelose in the cytosol. CDP-3,6-dideoxy-D-glucose 2-epimerase (EC 5.1.3.10), encoded by 1590_._343_._peg_._2223.
- H2O + N-Acetyl-D-glucosamine 6-phosphate <-> Acetate + D-Glucosamine phosphate in the cytosol. N-Acetyl-D-glucosamine-6-phosphate amidohydrolase (EC 3.5.1.25), encoded by 1590_._343_._peg_._1825.
- H2O + D-Glucosamine phosphate -> NH3 + D-fructose-6-phosphate in the cytosol. D-glucosamine-6-phosphate aminohydrolase (ketol isomerizing) (EC 3.5.99.6), encoded by 1590_._343_._peg_._974.
- D-Glucosamine1-phosphate <-> D-Glucosamine phosphate in the cytosol. D-Glucosamine 1-phosphate 1,6-phosphomutase (EC 5.4.2.10), encoded by 1590_._343_._peg_._1711.
- NADP + UDP-MurNAc <-> NADPH + H+ + UDP-N-acetylglucosamine enolpyruvate in the cytosol. UDP-N-acetylmuramate:NADP+ oxidoreductase (EC 1.1.1.158, 1.3.1.98), encoded by 1590_._343_._peg_._1717.
- UDP-N-acetylglucosamine + Phosphoenolpyruvate <-> Phosphate + UDP-N-acetylglucosamine enolpyruvate in the cytosol. Phosphoenolpyruvate:UDP-N-acetyl-D-glucosamine 1-carboxyvinyl-transferase (EC 2.5.1.7), encoded by 1590_._343_._peg_._1969 or 1590_._343_._peg_._2398.
- Acetyl-CoA + D-Glucosamine1-phosphate -> CoA + H+ + N-Acetyl-D-glucosamine1-phosphate in the cytosol. Acetyl-CoA:D-glucosamine-1-phosphate N-acetyltransferase (EC 2.3.1.157), encoded by 1590_._343_._peg_._1952 and 1590_._343_._peg_._1952.
- UTP + N-Acetyl-D-glucosamine1-phosphate <-> PPi + UDP-N-acetylglucosamine in the cytosol. UTP:N-acetyl-alpha-D-glucosamine-1-phosphate uridylyltransferase (EC 2.7.7.23), encoded by (1590_._343_._peg_._1952 and 1590_._343_._peg_._1952) or 1590_._343_._peg_._35.
- H2O + UDP-N-acetylglucosamine -> UDP + N-Acetyl-D-mannosamine in the cytosol. UDP-N-acetyl-D-glucosamine 2-epimerase (EC 3.2.1.183, 5.1.3.14), encoded by 1590_._343_._peg_._2223.
- UDP-N-acetylglucosamine <-> UDP-N-acetyl-D-galactosamine in the cytosol. UDP-N-acetyl-D-glucosamine 4-epimerase (EC 5.1.3.2, 5.1.3.7), encoded by 1590_._343_._peg_._1594 or 1590_._343_._peg_._160 or 1590_._343_._peg_._1897.
- UDP-N-acetylglucosamine <-> UDP-N-acetyl-D-mannosamine in the cytosol. UDP-N-acetyl-D-glucosamine 2-epimerase (EC 5.1.3.14), encoded by 1590_._343_._peg_._2223.
- ATP + D-Galacturonate <-> ADP + H+ + D-Galacturonate 1-phosphate in the cytosol. ATP:D-galacturonate 1-phosphotransferase (EC 2.7.1.44), encoded by 1590_._343_._peg_._1456.

Genes: 1590_._343_._peg_._89, 1590_._343_._peg_._2223, 1590_._343_._peg_._1594, 1590_._343_._peg_._160, 1590_._343_._peg_._1897, 1590_._343_._peg_._1825, 1590_._343_._peg_._2583, 1590_._343_._peg_._90, 1590_._343_._peg_._974, 1590_._343_._peg_._88, 1590_._343_._peg_._1717, 1590_._343_._peg_._1969, 1590_._343_._peg_._2398, 1590_._343_._peg_._1952, 1590_._343_._peg_._1456, 1590_._343_._peg_._1711, 1590_._343_._peg_._35